# Cardiolipin Biosynthesis CL(10:0/16:1(11Z)/22:1(9Z)/24:0) (SMP0004666, PW005464)

Organism: Saccharomyces cerevisiae
Category: Metabolite Pathway / Metabolic

## Description
The biosynthesis of cardiolipin (CL) begins in the endoplasmic reticulum. Glycerone phosphate interacts with an NADPH resulting in the release of NADP and glycerol 3-phosphate. Glycerol 3-phosphate reacts with glycerol-3-phosphate O-acyltransferase resulting in the release of 1-acyl-sn-glycerol 3-phosphate (lysophosphatidic acid or LysoPA). The resulting compound reacts with an acyl-CoA via lysophosphatidate acyltransferase, resulting in the release of a phosphatidic acid (PA or 1,2-diacyl-sn-glycerol 3-phosphate). Phosphatidic acid is transported to the mitochondrial outer membrane. Once in, it gets transported into the mitochondrial inner membrane. The phosphatidic acid reacts with cytidine triphosphate through a phosphatidate cytidyltransferase resulting in the release of a CDP-diacylglycerol (CDP-DG). The resulting compound reacts with a glycerol 3-phosphate through a CDP-diacylglycerol-glycerol-3-phosphate 3-phosphatidyltransferase resulting in the release of cytidine monophosphate and phosphatidylglycerophosphate (PGP). PGP reacts with phosphatidylglycerophosphatase GEP4 resulting in the release of phosphatidylglycerol (PG). PG reacts with a CDP-DG through a cardiolipin synthase resulting in the release of CL and cytidine monophosphate. Cardiolipin remodelling begins with the removal of an acyl chain to form 1-monolysocardiolipin (1-MLCL) via the lipase Cld1p. This is followed by the enzyme Taz1p transferring an acyl chain from a phospholipid (e.g. phosphatidylcholine) to reform cardiolipin.

## Reactions
1. Hydrogen Ion + Glycerone phosphate + NADPH => NADP + Glycerol 3-phosphate
2. (2E)-Hexadecenoyl-CoA + Glycerol 3-phosphate => Coenzyme A + 1-palmitoylglycerol 3-phosphate; catalyst: Glycerol-3-phosphate O-acyltransferase (GPT2, SCT1)
3. Palmityl-CoA + 1-palmitoylglycerol 3-phosphate => Coenzyme A + PA(10:0/16:1(11Z)); catalyst: oleoyl-CoA: lysophosphatidate acyltransferase (LOA1, ALE1, TGL4, SLC1, TGL5)
4. Transport: PA(10:0/16:1(11Z)) [Endoplasmic Reticulum] => PA(10:0/16:1(11Z)) [Mitochondrial Outer Membrane]; transporter: ERMES COMPLEX (MMM1, MDM12, MDM10, MDM34)
5. Transport: PA(10:0/16:1(11Z)) [Mitochondrial Outer Membrane] => PA(10:0/16:1(11Z)) [Inner Membrane]; transporter: Ups1/Mdm35p heterodimer (UPS1, MDM35)
6. PA(10:0/16:1(11Z)) + Cytidine triphosphate + Hydrogen Ion => Pyrophosphate + CDP-DG(10:0/16:1(11Z)); catalyst: Phosphatidate cytidylyltransferase (CDS1, TAM41); EC 2.7.7.41
7. CDP-DG(10:0/16:1(11Z)) + Glycerol 3-phosphate => Cytidine monophosphate + PGP(16:0/16:0) + Hydrogen Ion; catalyst: CDP-diacylglycerol--glycerol-3-phosphate 3-phosphatidyltransferase (PGS1); EC 2.7.8.5
8. Water + PGP(16:0/16:0) => PG(16:0/16:0) + Phosphate; catalyst: Phosphatidylglycerophosphatase GEP4, mitochondrial (GEP4); EC 3.1.3.27
9. CDP-DG(22:1(9Z)/24:0) + PG(16:0/16:0) => Cytidine monophosphate + CL(10:0/16:1(11Z)/22:1(9Z)/24:0) + Hydrogen Ion; catalyst: Cardiolipin synthase (CMP-forming) (CRD1); EC 2.7.8.41
10. CL(10:0/16:1(11Z)/22:1(9Z)/24:0) => CL(10:0/16:1(11Z)/22:1(9Z)/24:0) (the change is not specified)
11. CL(10:0/16:1(11Z)/22:1(9Z)/24:0) => 1-MLCL(0:0/16:0/16:0/16:0); catalyst: lipase Cldp1 (CENPK1137D_3078)
12. 1-MLCL(0:0/16:0/16:0/16:0) => 2-MLCL(16:0/16:0/16:0/0:0)
13. 2-MLCL(16:0/16:0/16:0/0:0) => 2-MLCL(16:0/16:0/16:0/0:0) (the change is not specified)
14. 2-MLCL(16:0/16:0/16:0/0:0) => CL(10:0/16:1(11Z)/22:1(9Z)/24:0); catalyst: transacylase Taz1p (CENPK1137D_1833)

## Proteins
Glycerol-3-phosphate O-acyltransferase 2 (GPT2, P36148); Glycerol-3-phosphate O-acyltransferase 1 (SCT1, P32784); acyl-CoA:lyso-phospholipid acyltransferase (ALE1, Q08548); Probable 1-acyl-sn-glycerol-3-phosphate acyltransferase (SLC1, P33333); Lipase 4 (TGL4, P36165); Lysophosphatidic acid:oleoyl-CoA acyltransferase 1 (LOA1, Q06508); Lipase 5 (TGL5, Q12043); CDP-diacylglycerol--glycerol-3-phosphate 3-phosphatidyltransferase (PGS1, P25578); Phosphatidate cytidylyltransferase, mitochondrial (TAM41, P53230); Phosphatidylglycerophosphatase GEP4, mitochondrial (GEP4, P38812); Protein UPS1, mitochondrial (UPS1, Q05776); Mitochondrial distribution and morphology protein 34 (MDM34, P53083); Phosphatidate cytidylyltransferase (CDS1, P38221); Mitochondrial distribution and morphology protein 35 (MDM35, O60200); Maintenance of mitochondrial morphology protein 1 (MMM1, P41800); Mitochondrial distribution and morphology protein 10 (MDM10, P18409); Mitochondrial distribution and morphology protein 12 (MDM12, Q92328); Cardiolipin synthase (CMP-forming) (CRD1, Q07560); lipase Cldp1 (CENPK1137D_3078, N1P9W4); transacylase Taz1p (CENPK1137D_1833, N1NWI7)

## Metabolites
(2E)-Hexadecenoyl-CoA; 1-MLCL(0:0/16:0/16:0/16:0); 1-palmitoylglycerol 3-phosphate; 2-MLCL(16:0/16:0/16:0/0:0); CDP-DG(10:0/16:1(11Z)); CDP-DG(22:1(9Z)/24:0); CL(10:0/16:1(11Z)/22:1(9Z)/24:0); Coenzyme A; Cytidine monophosphate; Cytidine triphosphate; Glycerol 3-phosphate; Glycerone phosphate; Hydrogen Ion; NADP; NADPH; PA(10:0/16:1(11Z)); PG(16:0/16:0); PGP(16:0/16:0); Palmityl-CoA; Phosphate; Pyrophosphate; Water

## References
PMID 8196651, PMID 7961476, PMID 15210723, PMID 7476212, PMID 8789261, PMID 9169874, PMID 11544256, PMID 8196765, PMID 24374639, PMID 7608137, PMID 1332308, PMID 8972579, PMID 8203164